Butanoate metabolism in Legionella pneumophila 2300/99 Alcoy
Subsystem of 423212.4 (emmamglass/PATHGENN), a genome-scale metabolic model of Legionella pneumophila 2300/99 Alcoy. It holds 3 reactions and 4 genes.
The model file names no subsystems; reactions are grouped by the subsystem or pathway that their identifiers have in BiGG, VMH, KEGG or MetaCyc, so a group may be only a fragment of its pathway.
The model names genes by KEGG entries, such as svl:Strvi_1607. These are probably homologs, not this organism's own genes.

reaction | equation | compartment | EC | gene rule | PMID
(S,S)-Butane-2,3-diol:NAD+ oxidoreductase | (S,S)-2,3-Butanediol + NAD <=> NADH + H+ + ACTN | cytosol | 1.1.1.76 | svl:Strvi_1607 or bdq:CIK05_08245 or cmb:CSW64_18790 | -
Acetoin:NAD+ oxidoreductase | ACTN + NAD <=> DTYL + NADH + H+ | cytosol | 1.1.1.-, 1.1.1.304, 1.1.1.5 | svl:Strvi_1607 or bdq:CIK05_08245 or cmb:CSW64_18790 | -
Acetoacetate:CoA ligase (AMP-forming) | ATP + CoA + Acetoacetate => PPi + AMP + H+ + Acetoacetyl-CoA | cytosol | 6.2.1.16 | lpn:lpg1831 | -

Genes: svl:Strvi_1607, bdq:CIK05_08245, cmb:CSW64_18790, lpn:lpg1831